A KEGG organism pathway
Organism: Anneissia japonica (feather star) (Eukaryotes > Animals > other Deuterostomes > Echinoderms) (part 4 of 9)
Genes are placed on KEGG's reference pathway by orthology. The organism may not use every step.

## Reaction sequence 63
9) (GlcNAc)2 (Man)6 (PP-Dol)1 <=> (GlcNAc)2 (Man)7 (PP-Dol)1. Dolichyl phosphate D-mannose + G10595 <=> Dolichyl phosphate + G10596 (R06259, EC 2.4.1.259). Catalysed by alpha-1,2-mannosyltransferase: 117123109.
10) (GlcNAc)2 (Man)7 (PP-Dol)1 <=> (GlcNAc)2 (Man)8 (PP-Dol)1. Dolichyl phosphate D-mannose + G10596 <=> Dolichyl phosphate + G10597 (R06260, EC 2.4.1.260). Catalysed by alpha-1,6-mannosyltransferase: 117107870.
11) (GlcNAc)2 (Man)8 (PP-Dol)1 <=> (GlcNAc)2 (Man)9 (PP-Dol)1. Dolichyl phosphate D-mannose + G10597 <=> Dolichyl phosphate + G00007 (R06261, EC 2.4.1.261). Catalysed by alpha-1,2-mannosyltransferase: 117123109.
12) From the substrate of step 1: Dolichyl phosphate <=> Dolichyl beta-D-glucosyl phosphate. UDP-glucose + Dolichyl phosphate <=> UDP + Dolichyl beta-D-glucosyl phosphate (R01005, EC 2.4.1.117). Catalysed by dolichyl-phosphate beta-glucosyltransferase: 117102198.
13) Dolichyl beta-D-glucosyl phosphate + (GlcNAc)2 (Man)9 (PP-Dol)1 <=> (Glc)1 (GlcNAc)2 (Man)9 (PP-Dol)1. Dolichyl D-glucosyl phosphate + G00007 <=> Dolichyl phosphate + G10598 (R06262, EC 2.4.1.267). Catalysed by alpha-1,3-glucosyltransferase: 117116993.
14) (Glc)1 (GlcNAc)2 (Man)9 (PP-Dol)1 <=> (Glc)2 (GlcNAc)2 (Man)9 (PP-Dol)1. Dolichyl D-glucosyl phosphate + G10598 <=> Dolichyl phosphate + G10599 (R06263, EC 2.4.1.265). Catalysed by alpha-1,3-glucosyltransferase: 117110438.
15) (Glc)2 (GlcNAc)2 (Man)9 (PP-Dol)1 <=> (Glc)3 (GlcNAc)2 (Man)9 (PP-Dol)1. Dolichyl D-glucosyl phosphate + G10599 <=> Dolichyl phosphate + G00008 (R06264, EC 2.4.1.256). Catalysed by alpha-1,2-glucosyltransferase: 117108573.

## Reaction sequence 64 (genes listed for only part of it)
1) beta-D-Glucose 6-phosphate <=> D-Glucono-1,5-lactone 6-phosphate. Reaction R02736 (117115362, 117107646), as in step 1 of reaction sequence 26. Alternatively: Reaction R10907 (117115362), as in step 1 of reaction sequence 26.
2) D-Glucono-1,5-lactone 6-phosphate <=> 6-Phospho-D-gluconate. Reaction R02035 (117112056, 117107646), as in step 2 of reaction sequence 26.
3) 6-Phospho-D-gluconate <=> D-Ribulose 5-phosphate. Reaction R01528 (117123594), as in step 3 of reaction sequence 26. Alternatively: Reaction R10221 (117123594), as in step 3 of reaction sequence 26.
4) D-Ribulose 5-phosphate <=> D-Xylulose 5-phosphate (R01529, EC 5.1.3.1). Catalysed by ribulose-phosphate 3-epimerase: 117110720.
5) From the product of step 3: D-Ribulose 5-phosphate <=> D-Ribose 5-phosphate. D-Ribose 5-phosphate <=> D-Ribulose 5-phosphate (R01056, EC 5.3.1.6). Catalysed by ribose 5-phosphate isomerase A: 117110999.
6) D-Ribose 5-phosphate + D-Xylulose 5-phosphate <=> Sedoheptulose 7-phosphate + D-Glyceraldehyde 3-phosphate. Sedoheptulose 7-phosphate + D-Glyceraldehyde 3-phosphate <=> D-Ribose 5-phosphate + D-Xylulose 5-phosphate (R01641, EC 2.2.1.1). Catalysed by transketolase: 117105244.
7) Sedoheptulose 7-phosphate + D-Glyceraldehyde 3-phosphate <=> D-Erythrose 4-phosphate + D-Fructose 6-phosphate. Reaction R08575. No gene is listed for this step.
8) D-Erythrose 4-phosphate + D-Xylulose 5-phosphate <=> D-Fructose 6-phosphate + D-Glyceraldehyde 3-phosphate. D-Fructose 6-phosphate + D-Glyceraldehyde 3-phosphate <=> D-Erythrose 4-phosphate + D-Xylulose 5-phosphate (R01067, EC 2.2.1.1). Catalysed by transketolase: 117105244.
9) D-Fructose 6-phosphate <=> alpha-D-Glucose 6-phosphate. Reaction R13199 (117118189), as in step 2 of reaction sequence 5.
10) alpha-D-Glucose 6-phosphate <=> beta-D-Glucose 6-phosphate (R02739, EC 5.1.3.15, 5.3.1.9). Catalysed by glucose-6-phosphate 1-epimerase: 117109257; glucose-6-phosphate isomerase: 117118189.

## Reaction sequence 65 (genes listed for only part of it)
1) trans,trans-Farnesyl diphosphate <=> Presqualene diphosphate. Reaction R00702. No gene is listed for this step.
2) Presqualene diphosphate <=> Squalene. Reaction R02872. No gene is listed for this step.
3) Squalene <=> (S)-2,3-Epoxysqualene. Reaction R02874. No gene is listed for this step.
4) (S)-2,3-Epoxysqualene <=> Lanosterol. Reaction R03199. No gene is listed for this step.
5) Lanosterol <=> 4,4-Dimethyl-5alpha-cholesta-8,14,24-trien-3beta-ol. Reaction R05640. No gene is listed for this step.
6) 4,4-Dimethyl-5alpha-cholesta-8,14,24-trien-3beta-ol <=> 14-Demethyllanosterol. 14-Demethyllanosterol + NADP+ <=> 4,4-Dimethyl-5alpha-cholesta-8,14,24-trien-3beta-ol + NADPH + H+ (R05639, EC 1.3.1.70). Catalysed by Delta14-sterol reductase (lamin-B receptor): 117106656.
7) 14-Demethyllanosterol <=> 4alpha-Methylzymosterol-4-carboxylate. 14-Demethyllanosterol + 6 Ferrocytochrome b5 + 3 Oxygen + 6 H+ <=> 4alpha-Methylzymosterol-4-carboxylate + 6 Ferricytochrome b5 + 4 H2O (R07509, EC 1.14.18.9). Catalysed by methylsterol monooxygenase: 117103170, 117103188.
8) 4alpha-Methylzymosterol-4-carboxylate <=> 3-Keto-4-methylzymosterol. 4alpha-Methylzymosterol-4-carboxylate + NADP+ <=> 3-Keto-4-methylzymosterol + NADPH + H+ + CO2 (R07494, EC 1.1.1.170). Catalysed by sterol-4alpha-carboxylate 3-dehydrogenase (decarboxylating): 117112122.
9) 3-Keto-4-methylzymosterol <=> 4alpha-Methylzymosterol. 3-Keto-4-methylzymosterol + NADPH + H+ <=> 4alpha-Methylzymosterol + NADP+ (R07495, EC 1.1.1.270). Catalysed by 17beta-estradiol 17-dehydrogenase / 3beta-hydroxysteroid 3-dehydrogenase: 117109980.
10) 4alpha-Methylzymosterol <=> 4alpha-Carboxy-5alpha-cholesta-8,24-dien-3beta-ol. 4alpha-Methylzymosterol + 6 Ferrocytochrome b5 + 3 Oxygen + 6 H+ <=> 4alpha-Carboxy-5alpha-cholesta-8,24-dien-3beta-ol + 6 Ferricytochrome b5 + 4 H2O (R12403, EC 1.14.18.9). Catalysed by methylsterol monooxygenase: 117103170, 117103188.
11) 4alpha-Carboxy-5alpha-cholesta-8,24-dien-3beta-ol <=> Zymosterone. 4alpha-Carboxy-5alpha-cholesta-8,24-dien-3beta-ol + NADP+ <=> Zymosterone + NADPH + H+ + CO2 (R12404, EC 1.1.1.170). Catalysed by sterol-4alpha-carboxylate 3-dehydrogenase (decarboxylating): 117112122.
12) Zymosterone <=> Zymosterol. Zymosterone + NADPH + H+ <=> Zymosterol + NADP+ (R12405, EC 1.1.1.270). Catalysed by 17beta-estradiol 17-dehydrogenase / 3beta-hydroxysteroid 3-dehydrogenase: 117109980.
13) Zymosterol <=> 5alpha-Cholest-8-en-3beta-ol. Reaction R07498. No gene is listed for this step.
14) 5alpha-Cholest-8-en-3beta-ol <=> Lathosterol. Lathosterol <=> 5alpha-Cholest-8-en-3beta-ol (R03353, EC 5.3.3.5). Catalysed by cholestenol Delta-isomerase: 117109237.
15) Lathosterol <=> 7-Dehydrocholesterol. Lathosterol + 2 Ferrocytochrome b5 + Oxygen + 2 H+ <=> 7-Dehydrocholesterol + 2 Ferricytochrome b5 + 2 H2O (R07215, EC 1.14.19.20). Catalysed by Delta7-sterol 5-desaturase: 117121637, 117123455, 117123521.
16) 7-Dehydrocholesterol <=> Cholesterol. Cholesterol + NAD+ <=> 7-Dehydrocholesterol + NADH + H+ (R01451, EC 1.3.1.21). Catalysed by 7-dehydrocholesterol reductase: 117115344, 117115345. Alternatively: Cholesterol + NADP+ <=> 7-Dehydrocholesterol + NADPH + H+ (R01456, EC 1.3.1.21). Catalysed by 7-dehydrocholesterol reductase: 117115344, 117115345.

## Reaction sequence 66 (genes listed for only part of it)
1) D-Ribulose 1,5-bisphosphate <=> 2-Phosphoglycolate + 3-Phospho-D-glycerate. Reaction R03140. No gene is listed for this step.
2) 2-Phosphoglycolate <=> Glycolate. 2-Phosphoglycolate + H2O <=> Glycolate + Orthophosphate (R01334, EC 3.1.3.18). Catalysed by phosphoglycolate phosphatase: 117107674.
3) Glycolate + Oxygen <=> Glyoxylate + Hydrogen peroxide (R00475, EC 1.1.3.15). Catalysed by (S)-2-hydroxy-acid oxidase: 117100545, 117105654, 117105655, 117105656.
4) Hydrogen peroxide => Oxygen. 2 Hydrogen peroxide <=> Oxygen + 2 H2O (R00009, EC 1.11.1.6). Catalysed by catalase: 117100936.
5) From the product of step 3: Glyoxylate + L-Glutamate <=> 2-Oxoglutarate + Glycine. Glycine + 2-Oxoglutarate <=> Glyoxylate + L-Glutamate (R00372, EC 2.6.1.44). Catalysed by alanine-glyoxylate transaminase / (R)-3-amino-2-methylpropionate-pyruvate transaminase: 117123045; alanine-glyoxylate transaminase / serine-glyoxylate transaminase / serine-pyruvate transaminase: 117100649.
Alternative to step 5: Glyoxylate <=> Glycine. L-Alanine + Glyoxylate <=> Pyruvate + Glycine (R00369, EC 2.6.1.44). Catalysed by alanine-glyoxylate transaminase / (R)-3-amino-2-methylpropionate-pyruvate transaminase: 117123045; alanine-glyoxylate transaminase / serine-glyoxylate transaminase / serine-pyruvate transaminase: 117100649.
6) Glycine <=> L-Serine. Reaction R00945 (117104048, 117122803), as in step 1 of reaction sequence 24.
7) L-Serine + Glyoxylate <=> Hydroxypyruvate + Glycine (R00588, EC 2.6.1.45). Catalysed by alanine-glyoxylate transaminase / serine-glyoxylate transaminase / serine-pyruvate transaminase: 117100649.
8) Hydroxypyruvate <=> D-Glycerate. D-Glycerate + NAD+ <=> Hydroxypyruvate + NADH + H+ (R01388, EC 1.1.1.81). Catalysed by glyoxylate/hydroxypyruvate reductase: 117110609, 117125220. Alternatively: D-Glycerate + NADP+ <=> Hydroxypyruvate + NADPH + H+ (R01392, EC 1.1.1.79, 1.1.1.81). Catalysed by glyoxylate/hydroxypyruvate reductase: 117110609, 117125220.
9) D-Glycerate <=> 3-Phospho-D-glycerate. Reaction R01514. No gene is listed for this step.
10) From the product of step 7: Glycine <=> Ammonia. Reaction R01221 (117125055, 117108581, 117122103, 117114510), as in step 4 of reaction sequence 36.

## Reaction sequence 67 (genes listed for only part of it)
1) Dolichyl phosphate D-mannose + [Protein]-L-serine <=> (Man)1 (Ser/Thr)1. Dolichyl phosphate D-mannose + [Protein]-L-serine <=> Dolichyl phosphate + G13027 (R07620, EC 2.4.1.109). Catalysed by dolichyl-phosphate-mannose-protein mannosyltransferase: 117115821, 117121893.
2) (Man)1 (Ser/Thr)1 <=> (GlcNAc)1 (Man)1 (Ser/Thr)1. UDP-N-acetyl-D-glucosamine + G13027 <=> UDP + G13087 (R11407, EC 2.4.1.312). Catalysed by protein O-mannose beta-1,4-N-acetylglucosaminyltransferase: 117123480.
3) (GlcNAc)1 (Man)1 (Ser/Thr)1 <=> O-mannose core M3. Reaction R12292. No gene is listed for this step.
4) O-mannose core M3 <=> Phospho-core M3. Reaction R12293. No gene is listed for this step.
5) New starting compound: CTP + D-Ribitol 5-phosphate <=> CDP-ribitol. CTP + D-Ribitol 5-phosphate <=> Diphosphate + CDP-ribitol (R02921, EC 2.7.7.40). Catalysed by D-ribitol-5-phosphate cytidylyltransferase: 117122670.
6) CDP-ribitol + Phospho-core M3 <=> (GalNAc)1 (GlcNAc)1 (Man)1 (Rib-ol)1 (P)2 (Ser/Thr)1. Phospho-core M3 + CDP-ribitol <=> G13093 + CMP (R12294, EC 2.7.8.-). Catalysed by fukutin: 117125164.
7) (GalNAc)1 (GlcNAc)1 (Man)1 (Rib-ol)1 (P)2 (Ser/Thr)1 <=> (GalNAc)1 (GlcNAc)1 (Man)1 (Rib-ol)2 (P)3 (Ser/Thr)1. G13093 + CDP-ribitol <=> G13094 + CMP (R12295, EC 2.7.8.-). Catalysed by fukutin-related protein: 117110265.
8) (GalNAc)1 (GlcNAc)1 (Man)1 (Rib-ol)2 (P)3 (Ser/Thr)1 <=> (GalNAc)1 (GlcNAc)1 (Man)1 (Rib-ol)2 (Xyl)1 (P)3 (Ser/Thr)1. UDP-D-xylose + G13094 <=> UDP + G13095 (R12244, EC 2.4.2.61). Catalysed by alpha-dystroglycan beta1,4-xylosyltransferase: 117102566.
9) (GalNAc)1 (GlcNAc)1 (Man)1 (Rib-ol)2 (Xyl)1 (P)3 (Ser/Thr)1 <=> (GalNAc)1 (GlcA)1 (GlcNAc)1 (Man)1 (Rib-ol)2 (Xyl)1 (P)3 (Ser/Thr)1. G13095 + UDP-D-glucuronate <=> G13096 + UDP (R12296, EC 2.4.1.-). Catalysed by beta-1,4-glucuronyltransferase 1: 117107429.
10) (GalNAc)1 (GlcA)1 (GlcNAc)1 (Man)1 (Rib-ol)2 (Xyl)1 (P)3 (Ser/Thr)1 <=> (GalNAc)1 (GlcA)1 (GlcNAc)1 (Man)1 (Rib-ol)2 (Xyl)2 (P)3 (Ser/Thr)1. G13096 + UDP-D-xylose <=> G13097 + UDP (R12297, EC 2.4.2.-). Catalysed by glycosyltransferase-like protein LARGE: 117109111.
11) (GalNAc)1 (GlcA)1 (GlcNAc)1 (Man)1 (Rib-ol)2 (Xyl)2 (P)3 (Ser/Thr)1 <=> (GalNAc)1 (GlcA)2 (GlcNAc)1 (Man)1 (Rib-ol)2 (Xyl)2 (P)3 (Ser/Thr)1. G13097 + UDP-D-glucuronate <=> G13098 + UDP (R12298, EC 2.4.1.-). Catalysed by glycosyltransferase-like protein LARGE: 117109111.

## Reaction sequence 68 (genes listed for only part of it)
1) GTP <=> Formamidopyrimidine nucleoside triphosphate. GTP + H2O <=> Formamidopyrimidine nucleoside triphosphate (R00428, EC 3.5.4.16). Catalysed by GTP cyclohydrolase IA: 117107383.
2) Formamidopyrimidine nucleoside triphosphate <=> 2,5-Diaminopyrimidine nucleoside triphosphate. Formamidopyrimidine nucleoside triphosphate + H2O <=> 2,5-Diaminopyrimidine nucleoside triphosphate + Formate (R05046, EC 3.5.4.16). Catalysed by GTP cyclohydrolase IA: 117107383.
3) 2,5-Diaminopyrimidine nucleoside triphosphate <=> 2,5-Diamino-6-(5'-triphosphoryl-3',4'-trihydroxy-2'-oxopentyl)-amino-4-oxopyrimidine (R05048, EC 3.5.4.16). Catalysed by GTP cyclohydrolase IA: 117107383.
4) 2,5-Diamino-6-(5'-triphosphoryl-3',4'-trihydroxy-2'-oxopentyl)-amino-4-oxopyrimidine <=> 7,8-Dihydroneopterin 3'-triphosphate. 7,8-Dihydroneopterin 3'-triphosphate + H2O <=> 2,5-Diamino-6-(5'-triphosphoryl-3',4'-trihydroxy-2'-oxopentyl)-amino-4-oxopyrimidine (R04639, EC 3.5.4.16). Catalysed by GTP cyclohydrolase IA: 117107383.
5) 7,8-Dihydroneopterin 3'-triphosphate <=> Dihydroneopterin phosphate. Reaction R04638. No gene is listed for this step.
6) Dihydroneopterin phosphate <=> 7,8-Dihydroneopterin. Reaction R04621. No gene is listed for this step.
Alternative to steps 5-6: 7,8-Dihydroneopterin 3'-triphosphate <=> 7,8-Dihydroneopterin. 7,8-Dihydroneopterin 3'-triphosphate + 3 H2O <=> 7,8-Dihydroneopterin + 3 Orthophosphate (R04620, EC 3.1.3.1). Catalysed by alkaline phosphatase: 117107160, 117107545.
7) 7,8-Dihydroneopterin <=> 6-(Hydroxymethyl)-7,8-dihydropterin. Reaction R03504. No gene is listed for this step.
8) 6-(Hydroxymethyl)-7,8-dihydropterin <=> 6-Hydroxymethyl-7,8-dihydropterin diphosphate. Reaction R03503. No gene is listed for this step.
9) From the product of step 7: 6-(Hydroxymethyl)-7,8-dihydropterin <=> Dihydropteroate. Reaction R03066. No gene is listed for this step.
10) From the product of step 8: 6-Hydroxymethyl-7,8-dihydropterin diphosphate <=> Dihydropteroate. Reaction R03067. No gene is listed for this step.
11) Dihydropteroate <=> Dihydrofolate. ATP + Dihydropteroate + L-Glutamate <=> ADP + Orthophosphate + Dihydrofolate (R02237, EC 6.3.2.17). Catalysed by folylpolyglutamate synthase: 117100420, 117103042.
12) Dihydrofolate <=> Tetrahydrofolate. Tetrahydrofolate + NAD+ <=> Dihydrofolate + NADH + H+ (R00936, EC 1.5.1.3). Catalysed by dihydrofolate reductase: 117105270. Alternatively: Tetrahydrofolate + NADP+ <=> Dihydrofolate + NADPH + H+ (R00939, EC 1.5.1.3). Catalysed by dihydrofolate reductase: 117105270.

## Reaction sequence 69 (genes listed for only part of it)
1) UDP-glucose <=> UDP-glucuronate. UDP-glucose + H2O + 2 NAD+ <=> UDP-glucuronate + 2 NADH + 2 H+ (R00286, EC 1.1.1.22). Catalysed by UDPglucose 6-dehydrogenase: 117110169.
2) UDP-glucuronate <=> beta-D-Glucuronoside. Reaction R01383. No gene is listed for this step.
3) beta-D-Glucuronoside <=> D-Glucuronate. H2O + beta-D-Glucuronoside <=> D-Glucuronate + Alcohol (R01478, EC 3.2.1.31). Catalysed by beta-glucuronidase: 117104328, 117104345.
4) D-Glucuronate <=> L-Gulonate. L-Gulonate + NADP+ <=> D-Glucuronate + NADPH + H+ (R01481, EC 1.1.1.2). Catalysed by alcohol dehydrogenase (NADP+): 117123983.
5) L-Gulonate <=> 3-Dehydro-L-gulonate. L-Gulonate + NAD+ <=> 3-Dehydro-L-gulonate + NADH + H+ (R02640, EC 1.1.1.45). Catalysed by L-gulonate 3-dehydrogenase: 117112751.
6) 3-Dehydro-L-gulonate <=> L-Xylulose. Reaction R01905. No gene is listed for this step.
7) L-Xylulose <=> Xylitol. Xylitol + NADP+ <=> L-Xylulose + NADPH + H+ (R01904, EC 1.1.1.10). Catalysed by L-xylulose reductase: 117105538.
8) Xylitol <=> D-Xylulose. Xylitol + NAD+ <=> D-Xylulose + NADH + H+ (R01896, EC 1.1.1.14). Catalysed by L-iditol 2-dehydrogenase: 117118386, 117122563, 117122567.
9) D-Xylulose <=> D-Xylulose 5-phosphate. ATP + D-Xylulose <=> ADP + D-Xylulose 5-phosphate (R01639, EC 2.7.1.17). Catalysed by xylulokinase: 117122613.

## Reaction sequence 70 (genes listed for only part of it)
1) L-Tryptophan <=> L-Formylkynurenine. L-Tryptophan + Oxygen <=> L-Formylkynurenine (R00678, EC 1.13.11.11). Catalysed by tryptophan 2,3-dioxygenase: 117124912.
2) L-Formylkynurenine <=> L-Kynurenine. Reaction R01959. No gene is listed for this step.
3) L-Kynurenine <=> 3-Hydroxy-L-kynurenine. L-Kynurenine + Oxygen + NADPH + H+ <=> 3-Hydroxy-L-kynurenine + NADP+ + H2O (R01960, EC 1.14.13.9). Catalysed by kynurenine 3-monooxygenase: 117124128.
4) 3-Hydroxy-L-kynurenine <=> 3-Hydroxyanthranilate. 3-Hydroxy-L-kynurenine + H2O <=> 3-Hydroxyanthranilate + L-Alanine (R02668, EC 3.7.1.3). Catalysed by kynureninase: 117119548.
5) 3-Hydroxyanthranilate <=> 2-Amino-3-carboxymuconate semialdehyde. 3-Hydroxyanthranilate + Oxygen <=> 2-Amino-3-carboxymuconate semialdehyde (R02665, EC 1.13.11.6). Catalysed by 3-hydroxyanthranilate 3,4-dioxygenase: 117123954.
6) 2-Amino-3-carboxymuconate semialdehyde <=> Quinolinate. Quinolinate + H2O <=> 2-Amino-3-carboxymuconate semialdehyde (R04293). Non-enzymatic.
7) Quinolinate <=> Nicotinate D-ribonucleotide. Nicotinate D-ribonucleotide + Diphosphate + CO2 <=> Quinolinate + 5-Phospho-alpha-D-ribose 1-diphosphate (R03348, EC 2.4.2.19). Catalysed by nicotinate-nucleotide pyrophosphorylase (carboxylating): 117118747.
8) Nicotinate D-ribonucleotide <=> Deamino-NAD+. ATP + Nicotinate D-ribonucleotide <=> Diphosphate + Deamino-NAD+ (R03005, EC 2.7.7.1, 2.7.7.18). Catalysed by nicotinamide mononucleotide adenylyltransferase: 117102980.
9) Deamino-NAD+ <=> NAD+. ATP + Deamino-NAD+ + L-Glutamine + H2O <=> AMP + Diphosphate + NAD+ + L-Glutamate (R00257, EC 6.3.5.1). Catalysed by NAD+ synthase (glutamine-hydrolysing): 117101738.

## Reaction sequence 71 (genes listed for only part of it)
1) D-Glucose 1-phosphate <=> UDP-glucose. Reaction R00289 (117107413), as in step 3 of reaction sequence 50.
2) UDP-glucose <=> UDP-glucuronate. Reaction R00286 (117110169), as in step 1 of reaction sequence 69.
3) UDP-glucuronate <=> beta-D-Glucuronoside. Reaction R01383. No gene is listed for this step.
4) beta-D-Glucuronoside <=> D-Glucuronate. Reaction R01478 (117104328, 117104345), as in step 3 of reaction sequence 69.
5) D-Glucuronate <=> L-Gulonate. Reaction R01481 (117123983), as in step 4 of reaction sequence 69.
6) L-Gulonate <=> L-Gulono-1,4-lactone. L-Gulono-1,4-lactone + H2O <=> L-Gulonate (R02933, EC 3.1.1.17). Catalysed by gluconolactonase: 117110866.
7) L-Gulono-1,4-lactone => Ascorbate. L-Gulono-1,4-lactone + Oxygen <=> L-xylo-Hexulonolactone + Hydrogen peroxide (R03184, EC 1.1.3.8). Catalysed by L-gulonolactone oxidase: 117103571. Then: Ascorbate <=> L-xylo-Hexulonolactone (R00647). Non-enzymatic. Alternatively: L-Gulono-1,4-lactone + Oxygen <=> Ascorbate + Hydrogen peroxide (R10053, EC 1.1.3.8). Catalysed by L-gulonolactone oxidase: 117103571.

## Reaction sequence 72
1) L-Glutamine <=> Carbamoyl phosphate. 2 ATP + L-Glutamine + HCO3- + H2O <=> 2 ADP + Orthophosphate + L-Glutamate + Carbamoyl phosphate (R00575, EC 6.3.5.5). Catalysed by carbamoyl-phosphate synthase / aspartate carbamoyltransferase / dihydroorotase: 117111265.
2) Carbamoyl phosphate <=> N-Carbamoyl-L-aspartate. Carbamoyl phosphate + L-Aspartate <=> Orthophosphate + N-Carbamoyl-L-aspartate (R01397, EC 2.1.3.2). Catalysed by carbamoyl-phosphate synthase / aspartate carbamoyltransferase / dihydroorotase: 117111265.
3) N-Carbamoyl-L-aspartate <=> (S)-Dihydroorotate. (S)-Dihydroorotate + H2O <=> N-Carbamoyl-L-aspartate (R01993, EC 3.5.2.3). Catalysed by carbamoyl-phosphate synthase / aspartate carbamoyltransferase / dihydroorotase: 117111265.
4) (S)-Dihydroorotate <=> Orotate. (S)-Dihydroorotate + Quinone <=> Orotate + Hydroquinone (R01868, EC 1.3.5.2). Catalysed by dihydroorotate dehydrogenase: 117121666.
5) Orotate + 5-Phospho-alpha-D-ribose 1-diphosphate <=> Orotidine 5'-phosphate. Orotidine 5'-phosphate + Diphosphate <=> Orotate + 5-Phospho-alpha-D-ribose 1-diphosphate (R01870, EC 2.4.2.10). Catalysed by uridine monophosphate synthetase: 117125011, 117125012.
6) Orotidine 5'-phosphate <=> UMP. Orotidine 5'-phosphate <=> UMP + CO2 (R00965, EC 4.1.1.23). Catalysed by uridine monophosphate synthetase: 117125011, 117125012.

## Reaction sequence 73 (genes listed for only part of it)
1) L-Tryptophan <=> L-Formylkynurenine. Reaction R00678 (117124912), as in step 1 of reaction sequence 70.
2) L-Formylkynurenine <=> L-Kynurenine. Reaction R01959. No gene is listed for this step.
3) L-Kynurenine <=> 3-Hydroxy-L-kynurenine. Reaction R01960 (117124128), as in step 3 of reaction sequence 70.
4) 3-Hydroxy-L-kynurenine <=> 3-Hydroxyanthranilate. Reaction R02668 (117119548), as in step 4 of reaction sequence 70.
5) 3-Hydroxyanthranilate <=> 2-Amino-3-carboxymuconate semialdehyde. Reaction R02665 (117123954), as in step 5 of reaction sequence 70.
6) 2-Amino-3-carboxymuconate semialdehyde <=> 2-Aminomuconate semialdehyde. 2-Amino-3-carboxymuconate semialdehyde <=> 2-Aminomuconate semialdehyde + CO2 (R04323, EC 4.1.1.45). Catalysed by aminocarboxymuconate-semialdehyde decarboxylase: 117112154.
7) 2-Aminomuconate semialdehyde <=> 2-Aminomuconate. 2-Aminomuconate semialdehyde + NAD+ + H2O <=> 2-Aminomuconate + H+ + NADH (R03889, EC 1.2.1.32). Catalysed by aminomuconate-semialdehyde dehydrogenase: 117105978.

## Reaction sequence 74 (genes listed for only part of it)
1) Propanoyl-CoA <=> Propenoyl-CoA. Electron-transferring flavoprotein + Propanoyl-CoA <=> Reduced electron-transferring flavoprotein + Propenoyl-CoA (R04432, EC 1.3.8.1). Catalysed by butyryl-CoA dehydrogenase: 117118437. Alternatively: Propanoyl-CoA + Oxygen <=> Propenoyl-CoA + Hydrogen peroxide (R12356, EC 1.3.3.6). Catalysed by acyl-CoA oxidase: 117107837, 117119998, 117121920.
2) Propenoyl-CoA <=> 3-Hydroxypropionyl-CoA. 3-Hydroxypropionyl-CoA <=> Propenoyl-CoA + H2O (R03045, EC 4.2.1.17). Catalysed by enoyl-CoA hydratase: 117104775; enoyl-CoA hydratase / 3-hydroxyacyl-CoA dehydrogenase / 3,2-trans-enoyl-CoA isomerase: 117109929; enoyl-CoA hydratase / long-chain 3-hydroxyacyl-CoA dehydrogenase: 117104139.
3) 3-Hydroxypropionyl-CoA <=> 3-Hydroxypropanoate. 3-Hydroxypropanoate + CoA <=> 3-Hydroxypropionyl-CoA + H2O (R03158, EC 3.1.2.4). Catalysed by 3-hydroxyisobutyryl-CoA hydrolase: 117115151.
4) 3-Hydroxypropanoate <=> 3-Oxopropanoate. Reaction R01608. No gene is listed for this step.
5) 3-Oxopropanoate <=> Acetyl-CoA. 3-Oxopropanoate + CoA + NAD+ <=> Acetyl-CoA + CO2 + NADH + H+ (R00705, EC 1.2.1.18, 1.2.1.27). Catalysed by malonate-semialdehyde dehydrogenase (acetylating) / methylmalonate-semialdehyde dehydrogenase: 117111674. Alternatively: 3-Oxopropanoate + CoA + NADP+ <=> Acetyl-CoA + CO2 + NADPH + H+ (R00706, EC 1.2.1.18). Catalysed by malonate-semialdehyde dehydrogenase (acetylating) / methylmalonate-semialdehyde dehydrogenase: 117111674.

## Reaction sequence 75 (genes listed for only part of it)
1) L-Glutamyl-tRNA(Glu) <=> (S)-4-Amino-5-oxopentanoate. Reaction R04109. No gene is listed for this step.
2) (S)-4-Amino-5-oxopentanoate <=> 5-Aminolevulinate. Reaction R02272. No gene is listed for this step.
3) 5-Aminolevulinate <=> Porphobilinogen. Reaction R00036 (117109852), as in step 2 of reaction sequence 15.
4) Porphobilinogen <=> Hydroxymethylbilane. Reaction R00084 (117123489), as in step 3 of reaction sequence 15.
5) Hydroxymethylbilane <=> Uroporphyrinogen III. Reaction R03165 (117108786), as in step 4 of reaction sequence 15.
6) Uroporphyrinogen III <=> Coproporphyrinogen III. Reaction R03197 (117106303), as in step 5 of reaction sequence 15.
7) Coproporphyrinogen III <=> Coproporphyrin III. Coproporphyrinogen III + 3 Oxygen <=> Coproporphyrin III + 3 Hydrogen peroxide (R04178, EC 1.3.3.15). Catalysed by protoporphyrinogen/coproporphyrinogen III oxidase: 117105018.
8) Coproporphyrin III <=> Fe-coproporphyrin III. Fe-coproporphyrin III + 2 H+ <=> Coproporphyrin III + Fe2+ (R11329, EC 4.99.1.9). Catalysed by protoporphyrin/coproporphyrin ferrochelatase: 117117226.
9) Fe-coproporphyrin III <=> Heme. Reaction R11522. No gene is listed for this step.

## Reaction sequence 76 (genes listed for only part of it)
1) L-Aspartate <=> Iminoaspartate. L-Aspartate + NAD+ <=> Iminoaspartate + NADH + H+ (R07410, EC 1.4.1.21). Catalysed by aspartate dehydrogenase: 117124536. Alternatively: L-Aspartate + NADP+ <=> Iminoaspartate + NADPH + H+ (R07407, EC 1.4.1.21). Catalysed by aspartate dehydrogenase: 117124536.
2) Iminoaspartate <=> Quinolinate. Reaction R04292. No gene is listed for this step.
3) Quinolinate <=> Nicotinate D-ribonucleotide. Reaction R03348 (117118747), as in step 7 of reaction sequence 70.
4) Nicotinate D-ribonucleotide <=> Deamino-NAD+. Reaction R03005 (117102980), as in step 8 of reaction sequence 70.
5) Deamino-NAD+ <=> NAD+. Reaction R00257 (117101738), as in step 9 of reaction sequence 70.

## Reaction sequence 77 (genes listed for only part of it)
1) (GlcNAc)3 (Man)5 (Asn)1 <=> (GlcNAc)3 (Man)3 (Asn)1. G00013 + 2 H2O <=> G00014 + 2 alpha-D-Mannose (R05984, EC 3.2.1.114). Catalysed by alpha-mannosidase II: 117125135.
2) (GlcNAc)3 (Man)3 (Asn)1 <=> (GlcNAc)4 (Man)3 (Asn)1. UDP-N-acetyl-D-glucosamine + G00014 <=> UDP + G00015 (R05985, EC 2.4.1.143). Catalysed by alpha-1,6-mannosyl-glycoprotein beta-1,2-N-acetylglucosaminyltransferase: 117123660.
3) (GlcNAc)4 (Man)3 (Asn)1 <=> (GlcNAc)5 (Man)3 (Asn)1. Reaction R05986. No gene is listed for this step.
4) From the product of step 2: (GlcNAc)4 (Man)3 (Asn)1 <=> (GlcNAc)5 (Man)3 (Asn)1. UDP-N-acetyl-D-glucosamine + G00015 <=> UDP + G00020 (R05987, EC 2.4.1.145). Catalysed by alpha-1,3-mannosylglycoprotein beta-1,4-N-acetylglucosaminyltransferase A/B: 117112956.
5) (GlcNAc)5 (Man)3 (Asn)1 <=> (GlcNAc)6 (Man)3 (Asn)1. UDP-N-acetyl-D-glucosamine + G00020 <=> UDP + G00021 (R05991, EC 2.4.1.155). Catalysed by alpha-1,3(6)-mannosylglycoprotein beta-1,6-N-acetyl-glucosaminyltransferase: 117109570.
6) (GlcNAc)6 (Man)3 (Asn)1 <=> (GlcNAc)7 (Man)3 (Asn)1. Reaction R05992. No gene is listed for this step.
7) From the product of step 2: (GlcNAc)4 (Man)3 (Asn)1 <=> Core fucose. GDP-L-fucose + G00015 <=> GDP + Core fucose (R05988, EC 2.4.1.68). Catalysed by glycoprotein 6-alpha-L-fucosyltransferase: 117101303.
8) Core fucose <=> (Gal)2 (GlcNAc)4 (LFuc)1 (Man)3 (Asn)1. Reaction R05989. No gene is listed for this step.
9) (Gal)2 (GlcNAc)4 (LFuc)1 (Man)3 (Asn)1 <=> DS 3. Reaction R05990. No gene is listed for this step.

## Reaction sequence 78
1) Octanoyl-[acp] <=> [Lipoyl-carrier protein E2]-N6-octanoyl-L-lysine. Octanoyl-[acp] + Lipoyl-carrier protein E2 <=> [Lipoyl-carrier protein E2]-N6-octanoyl-L-lysine + Acyl-carrier protein (R12427, EC 2.3.1.181). Catalysed by lipoyltransferase 1: 117116220.
2) [Lipoyl-carrier protein E2]-N6-octanoyl-L-lysine <=> Enzyme N6-(dihydrolipoyl)lysine. [Lipoyl-carrier protein E2]-N6-octanoyl-L-lysine + [Fe-S] cluster scaffold protein carrying a [4Fe-4S]2+ cluster + 2 S-Adenosyl-L-methionine + 2 Reduced [2Fe-2S] ferredoxin + 8 H+ <=> Enzyme N6-(dihydrolipoyl)lysine + [Fe-S] cluster scaffold protein + 2 Hydrogen sulfide + 4 Fe2+ + 2 L-Methionine + 2 5'-Deoxyadenosine + 2 Oxidized [2Fe-2S] ferredoxin (R12423, EC 2.8.1.8). Catalysed by lipoyl synthase: 117112095.
3) From the substrate of step 1: Octanoyl-[acp] <=> [Glycine cleavage system H]-N6-octanoyl-L-lysine. Reaction R12428 (117120251), as in step 1 of reaction sequence 56.
4) [Glycine cleavage system H]-N6-octanoyl-L-lysine <=> Dihydrolipoylprotein. Reaction R12424 (117112095), as in step 2 of reaction sequence 56.

## Reaction sequence 79 (genes listed for only part of it)
1) Betaine <=> N,N-Dimethylglycine. Reaction R13016. No gene is listed for this step.
2) N,N-Dimethylglycine <=> Sarcosine. Reaction R01565 (117119805), as in step 2 of reaction sequence 57.
3) Sarcosine <=> Glycine. Sarcosine + H2O + Oxygen <=> Glycine + Formaldehyde + Hydrogen peroxide (R00610, EC 1.5.3.1). Catalysed by sarcosine oxidase / L-pipecolate oxidase: 117100555, 117124769.
4) Glycine <=> L-Serine. Reaction R00945 (117104048, 117122803), as in step 1 of reaction sequence 24.
5) L-Serine <=> Pyruvate. L-Serine <=> Pyruvate + Ammonia (R00220, EC 4.3.1.17, 4.3.1.19). Catalysed by threonine dehydratase: 117109917; L-serine/L-threonine ammonia-lyase: 117118434.

## Reaction sequence 80 (genes listed for only part of it)
1) 1-Phosphatidyl-D-myo-inositol <=> 1-Phosphatidyl-1D-myo-inositol 4-phosphate. ATP + 1-Phosphatidyl-D-myo-inositol <=> ADP + 1-Phosphatidyl-1D-myo-inositol 4-phosphate (R03361, EC 2.7.1.67). Catalysed by phosphatidylinositol 4-kinase A: 117124533; phosphatidylinositol 4-kinase type 2: 117113998; phosphatidylinositol 4-kinase B: 117113330.
2) 1-Phosphatidyl-1D-myo-inositol 4-phosphate <=> 1-Phosphatidyl-D-myo-inositol 4,5-bisphosphate. ATP + 1-Phosphatidyl-1D-myo-inositol 4-phosphate <=> ADP + 1-Phosphatidyl-D-myo-inositol 4,5-bisphosphate (R03469, EC 2.7.1.68). Catalysed by 1-phosphatidylinositol-4-phosphate 5-kinase: 117115713.
3) 1-Phosphatidyl-D-myo-inositol 4,5-bisphosphate <=> D-myo-Inositol 1,4,5-trisphosphate. 1-Phosphatidyl-D-myo-inositol 4,5-bisphosphate + H2O <=> D-myo-Inositol 1,4,5-trisphosphate + 1,2-Diacyl-sn-glycerol (R03435, EC 3.1.4.11). Catalysed by phosphatidylinositol phospholipase C, gamma-1: 117113118; phosphatidylinositol phospholipase C, delta: 117107267; phosphatidylinositol phospholipase C, beta: 117101295.
4) D-myo-Inositol 1,4,5-trisphosphate <=> 1D-myo-Inositol 1,3,4,5-tetrakisphosphate. Reaction R03433. No gene is listed for this step.

## Reaction sequence 81 (genes listed for only part of it)
1) Dermatan sulfate <=> (GalNAc)2 (GlcA)1 (LIdoA)1 (S)3. Reaction R07820. No gene is listed for this step.
2) (GalNAc)2 (GlcA)1 (LIdoA)1 (S)3 <=> (GalNAc)2 (GlcA)1 (LIdoA)1 (S)2. G13041 + H2O <=> G13042 + Sulfate (R07821, EC 3.1.6.13). Catalysed by iduronate 2-sulfatase: 117122603, 117123754.
3) (GalNAc)2 (GlcA)1 (LIdoA)1 (S)2 <=> (GalNAc)2 (GlcA)1 (S)2. G13042 + H2O <=> G12336 + L-Iduronic acid (R07822, EC 3.2.1.76). Catalysed by L-iduronidase: 117121379.
4) (GalNAc)2 (GlcA)1 (S)2 <=> (GalNAc)2 (GlcA)1 (S)1. G12336 + H2O <=> G13043 + Sulfate (R07823, EC 3.1.6.12). Catalysed by arylsulfatase B: 117102883, 117102884, 117116771, 117122491, 117122520, 117122553.
5) (GalNAc)2 (GlcA)1 (S)1 <=> DWA-2. Reaction R07824. No gene is listed for this step.

## Reaction sequence 82 (genes listed for only part of it)
1) C22970 <=> C22971. Reaction R13398. No gene is listed for this step.
2) C22971 <=> C22963. C22971 + H2O <=> C22963 + Ethanolamine phosphate (R13399, EC 3.1.-.-). Catalysed by ethanolamine phosphate phosphodiesterase: 117113794.
3) C22963 <=> C22964. C22963 + H2O <=> C22964 + Unsaturated fatty acid (R13394, EC 3.1.1.-). Catalysed by post-GPI attachment to proteins factor 3: 117108327.
4) C22964 <=> C22965. C22964 + Stearoyl-CoA <=> C22965 + CoA (R13396, EC 2.3.1.-). Catalysed by post-GPI attachment to proteins factor 2: 117110178.

## Reaction sequence 83 (genes listed for only part of it)
1) 1D-myo-Inositol 1,3,4,5-tetrakisphosphate <=> 1D-myo-Inositol 1,3,4-trisphosphate. 1D-myo-Inositol 1,3,4,5-tetrakisphosphate + H2O <=> 1D-myo-Inositol 1,3,4-trisphosphate + Orthophosphate (R03430, EC 3.1.3.56). Catalysed by inositol polyphosphate 5-phosphatase INPP5A: 117123553.
2) 1D-myo-Inositol 1,3,4-trisphosphate <=> D-myo-Inositol 3,4-bisphosphate. 1D-myo-Inositol 1,3,4-trisphosphate + H2O <=> D-myo-Inositol 3,4-bisphosphate + Orthophosphate (R03427, EC 3.1.3.57). Catalysed by inositol polyphosphate 1-phosphatase: 117108370.
3) D-myo-Inositol 3,4-bisphosphate <=> 1D-myo-Inositol 3-phosphate. Reaction R04372. No gene is listed for this step.
4) 1D-myo-Inositol 3-phosphate <=> myo-Inositol. Reaction R01187. No gene is listed for this step.

## Reaction sequence 84 (genes listed for only part of it)
1) Putrescine <=> N-Acetylputrescine. Reaction R01156. No gene is listed for this step.
2) N-Acetylputrescine <=> N4-Acetylaminobutanal. N-Acetylputrescine + H2O + Oxygen <=> N4-Acetylaminobutanal + Ammonia + Hydrogen peroxide (R04025, EC 1.4.3.4). Catalysed by monoamine oxidase: 117100214, 117103247, 117114116, 117116816, 117116835, 117119755, 117119766.
3) N4-Acetylaminobutanal <=> 4-Acetamidobutanoate. N4-Acetylaminobutanal + NAD+ + H2O <=> 4-Acetamidobutanoate + NADH + H+ (R05050, EC 1.2.1.3). Catalysed by aldehyde dehydrogenase (NAD+): 117104482, 117104499, 117104995, 117105234, 117114865; aldehyde dehydrogenase family 9 member A1: 117106271; aldehyde dehydrogenase family 7 member A1: 117115302.
4) 4-Acetamidobutanoate <=> 4-Aminobutanoate. Reaction R01987. No gene is listed for this step.

Name of this pathway: Metabolic pathways - Anneissia japonica (feather star)
KEGG pathway ajc01100
